A KEGG organism pathway
Organism: Gordonia amicalis (Prokaryotes > Bacteria > Actinomycetota > Gordonia) (part 1 of 3)
Derived from the reference map by orthology, which does not show that the pathway is active here.

Reaction sequence 1:
(1) beta-D-Glucose 6-phosphate <=> D-Glucono-1,5-lactone 6-phosphate. beta-D-Glucose 6-phosphate + NADP+ <=> D-Glucono-1,5-lactone 6-phosphate + NADPH + H+ (R02736, EC 1.1.1.363, 1.1.1.49). Catalysed by glucose-6-phosphate 1-dehydrogenase: zwf (IHQ52_15960). Alternatively: beta-D-Glucose 6-phosphate + NAD+ <=> D-Glucono-1,5-lactone 6-phosphate + NADH + H+ (R10907, EC 1.1.1.363). Catalysed by glucose-6-phosphate 1-dehydrogenase: zwf.
(2) D-Glucono-1,5-lactone 6-phosphate <=> 6-Phospho-D-gluconate. D-Glucono-1,5-lactone 6-phosphate + H2O <=> 6-Phospho-D-gluconate (R02035, EC 3.1.1.31). Catalysed by 6-phosphogluconolactonase: pgl (IHQ52_15970).
(3) 6-Phospho-D-gluconate <=> D-Ribulose 5-phosphate. 6-Phospho-D-gluconate + NADP+ <=> D-Ribulose 5-phosphate + CO2 + NADPH + H+ (R01528, EC 1.1.1.44). Catalysed by 6-phosphogluconate dehydrogenase: gndA (IHQ52_13690). Alternatively: 6-Phospho-D-gluconate + NAD+ <=> D-Ribulose 5-phosphate + CO2 + NADH + H+ (R10221, EC 1.1.1.343). Catalysed by 6-phosphogluconate dehydrogenase: gndA.
(4) D-Ribulose 5-phosphate <=> D-Xylulose 5-phosphate (R01529, EC 5.1.3.1). Catalysed by ribulose-phosphate 3-epimerase: rpe (IHQ52_16050).
(5) From the product of step 3: D-Ribulose 5-phosphate <=> D-Ribose 5-phosphate. D-Ribose 5-phosphate <=> D-Ribulose 5-phosphate (R01056, EC 5.3.1.6). Catalysed by ribose 5-phosphate isomerase B: IHQ52_17775.
(6) D-Ribose 5-phosphate + D-Xylulose 5-phosphate <=> Sedoheptulose 7-phosphate + D-Glyceraldehyde 3-phosphate. Sedoheptulose 7-phosphate + D-Glyceraldehyde 3-phosphate <=> D-Ribose 5-phosphate + D-Xylulose 5-phosphate (R01641, EC 2.2.1.1). Catalysed by transketolase: tkt (IHQ52_15950).
(7) Sedoheptulose 7-phosphate + D-Glyceraldehyde 3-phosphate <=> D-Erythrose 4-phosphate + D-Fructose 6-phosphate (R08575, EC 2.2.1.2). Catalysed by transaldolase: tal (IHQ52_15955).
(8) D-Erythrose 4-phosphate + D-Xylulose 5-phosphate <=> D-Fructose 6-phosphate + D-Glyceraldehyde 3-phosphate. D-Fructose 6-phosphate + D-Glyceraldehyde 3-phosphate <=> D-Erythrose 4-phosphate + D-Xylulose 5-phosphate (R01067, EC 2.2.1.1). Catalysed by transketolase: tkt.
(9) D-Fructose 6-phosphate <=> alpha-D-Glucose 6-phosphate. alpha-D-Glucose 6-phosphate <=> D-Fructose 6-phosphate (R13199, EC 5.3.1.9). Catalysed by glucose-6-phosphate isomerase: pgi (IHQ52_09540).
(10) alpha-D-Glucose 6-phosphate <=> beta-D-Glucose 6-phosphate (R02739, EC 5.3.1.9). Catalysed by glucose-6-phosphate isomerase: pgi.

Reaction sequence 2:
(1) L-Aspartate <=> 4-Phospho-L-aspartate. ATP + L-Aspartate <=> ADP + 4-Phospho-L-aspartate (R00480, EC 2.7.2.4). Catalysed by aspartate kinase: IHQ52_02400.
(2) 4-Phospho-L-aspartate <=> L-Aspartate 4-semialdehyde. L-Aspartate 4-semialdehyde + Orthophosphate + NADP+ <=> 4-Phospho-L-aspartate + NADPH + H+ (R02291, EC 1.2.1.11). Catalysed by aspartate-semialdehyde dehydrogenase: IHQ52_02395.
(3) L-Aspartate 4-semialdehyde <=> L-2,4-Diaminobutanoate. L-Glutamate + L-Aspartate 4-semialdehyde <=> 2-Oxoglutarate + L-2,4-Diaminobutanoate (R06977, EC 2.6.1.76). Catalysed by diaminobutyrate-2-oxoglutarate transaminase: ectB (IHQ52_17635).
(4) L-2,4-Diaminobutanoate <=> N(gamma)-Acetyldiaminobutyrate. L-2,4-Diaminobutanoate + Acetyl-CoA <=> N(gamma)-Acetyldiaminobutyrate + CoA (R06978, EC 2.3.1.178). Catalysed by L-2,4-diaminobutyric acid acetyltransferase: ectA (IHQ52_17630).
(5) N(gamma)-Acetyldiaminobutyrate <=> Ectoine. N(gamma)-Acetyldiaminobutyrate <=> H2O + Ectoine (R06979, EC 4.2.1.108). Catalysed by L-ectoine synthase: IHQ52_17640.

Reaction sequence 3:
(1) Sulfate <=> Adenylyl sulfate. ATP + Sulfate <=> Diphosphate + Adenylyl sulfate (R00529, EC 2.7.7.4). Catalysed by bifunctional enzyme CysN/CysC: cysC (IHQ52_06915); sulfate adenylyltransferase subunit 1: IHQ52_19175; sulfate adenylyltransferase subunit 2: cysD (IHQ52_06910), IHQ52_19170.
(2) Adenylyl sulfate <=> 3'-Phosphoadenylyl sulfate. ATP + Adenylyl sulfate <=> ADP + 3'-Phosphoadenylyl sulfate (R00509, EC 2.7.1.25). Catalysed by bifunctional enzyme CysN/CysC: cysC.
(3) 3'-Phosphoadenylyl sulfate <=> Sulfite. Thioredoxin + 3'-Phosphoadenylyl sulfate <=> Thioredoxin disulfide + Sulfite + Adenosine 3',5'-bisphosphate (R02021, EC 1.8.4.8). Catalysed by phosphoadenosine phosphosulfate reductase: IHQ52_19165.
(4) Sulfite <=> Hydrogen sulfide. Hydrogen sulfide + 3 NADP+ + 3 H2O <=> Sulfite + 3 NADPH + 3 H+ (R00858, EC 1.8.1.2). Catalysed by sulfite reductase (NADPH) flavoprotein alpha-component: IHQ52_09890, IHQ52_12235. Alternatively: Hydrogen sulfide + 6 Oxidized ferredoxin + 3 H2O <=> Sulfite + 6 Reduced ferredoxin + 6 H+ (R00859, EC 1.8.7.1). Catalysed by sulfite reductase (ferredoxin): IHQ52_19160.

Reaction sequence 4:
(1) Nitrate <=> Nitrite. Nitrite + Acceptor + H2O <=> Nitrate + Reduced acceptor (R00798, EC 1.7.99.-). Catalysed by nitrate reductase / nitrite oxidoreductase, alpha subunit: IHQ52_21615; nitrate reductase / nitrite oxidoreductase, beta subunit: narH (IHQ52_21620); nitrate reductase gamma subunit: narI (IHQ52_21630). Alternatively: Nitrate + Hydroquinone <=> Nitrite + Quinone + H2O (R09497, EC 1.7.5.1). Catalysed by nitrate reductase / nitrite oxidoreductase, alpha subunit: IHQ52_21615; nitrate reductase / nitrite oxidoreductase, beta subunit: narH; nitrate reductase gamma subunit: narI.
(2) Nitrite <=> Ammonia. Ammonia + 3 NAD+ + 2 H2O <=> Nitrite + 3 NADH + 3 H+ (R00787, EC 1.7.1.15, 1.7.1.4). Catalysed by nitrite reductase (NADH) large subunit: nirB (IHQ52_20935); nitrite reductase (NADH) small subunit: IHQ52_20930; nitrite reductase [NAD(P)H] small subunit: IHQ52_09865; nitrite reductase [NAD(P)H] large subunit: nirB (IHQ52_09860).

Reaction sequence 5:
(1) Acetyl-CoA <=> Acetyl phosphate. Acetyl-CoA + Orthophosphate <=> CoA + Acetyl phosphate (R00230, EC 2.3.1.8). Catalysed by phosphate acetyltransferase: pta (IHQ52_01385).
(2) Acetyl phosphate <=> Acetate. ATP + Acetate <=> ADP + Acetyl phosphate (R00315, EC 2.7.2.1). Catalysed by acetate kinase: IHQ52_01380.

Reaction sequence 6:
(1) Phosphoenolpyruvate + CO2 <=> Oxaloacetate. Orthophosphate + Oxaloacetate <=> H2O + Phosphoenolpyruvate + CO2 (R00345, EC 4.1.1.31). Catalysed by phosphoenolpyruvate carboxylase: ppc (IHQ52_15980).
(2) Oxaloacetate <=> (S)-Malate. (S)-Malate + NAD+ <=> Oxaloacetate + NADH + H+ (R00342, EC 1.1.1.37). Catalysed by malate dehydrogenase: IHQ52_13600.

Reaction sequence 7 (genes listed for only part of it):
(1) Acetyl-CoA <=> Pyruvate. Reaction R01196 or R10866. No gene is listed for this step.
(2) Pyruvate <=> Phosphoenolpyruvate. ATP + Pyruvate + H2O <=> AMP + Phosphoenolpyruvate + Orthophosphate (R00199, EC 2.7.9.2). Catalysed by pyruvate, water dikinase: ppsA (IHQ52_08570). Alternatively: ATP + Pyruvate + Orthophosphate <=> AMP + Phosphoenolpyruvate + Diphosphate (R00206, EC 2.7.9.1). Catalysed by pyruvate, orthophosphate dikinase: IHQ52_00745, IHQ52_14940.
(3) Phosphoenolpyruvate <=> Oxaloacetate. Reaction R00345 (ppc), as in step 1 of reaction sequence 6.
  Alternative to steps 2-3: Pyruvate <=> Oxaloacetate. ATP + Pyruvate + HCO3- <=> ADP + Orthophosphate + Oxaloacetate (R00344, EC 6.4.1.1). Catalysed by pyruvate carboxylase: IHQ52_11770.
(4) Oxaloacetate <=> (S)-Malate. Reaction R00342 (IHQ52_13600), as in step 2 of reaction sequence 6.
(5) (S)-Malate <=> Fumarate. (S)-Malate <=> Fumarate + H2O (R01082, EC 4.2.1.2). Catalysed by fumarate hydratase, class I: IHQ52_11075; fumarate hydratase, class II: IHQ52_11070.
(6) Fumarate <=> Succinate. Quinone + Succinate <=> Hydroquinone + Fumarate (R02164, EC 1.3.5.1). Catalysed by succinate dehydrogenase flavoprotein subunit: sdhA (IHQ52_11585), IHQ52_12945; succinate dehydrogenase iron-sulfur subunit: IHQ52_11580, IHQ52_12950; succinate dehydrogenase cytochrome b subunit: sdhC (IHQ52_11595); succinate dehydrogenase membrane anchor subunit: IHQ52_11590.
(7) Succinate <=> Succinyl-CoA. ATP + Succinate + CoA <=> ADP + Orthophosphate + Succinyl-CoA (R00405, EC 6.2.1.5). Catalysed by succinyl-CoA synthetase alpha subunit: sucD (IHQ52_09575); succinyl-CoA synthetase beta subunit: sucC (IHQ52_09570).
(8) Succinyl-CoA <=> 2-Oxoglutarate. Reaction R01197. No gene is listed for this step.
(9) 2-Oxoglutarate <=> Isocitrate. Isocitrate + NADP+ <=> 2-Oxoglutarate + CO2 + NADPH + H+ (R00267, EC 1.1.1.42). Catalysed by isocitrate dehydrogenase: IHQ52_00125.
(10) Isocitrate <=> cis-Aconitate. Isocitrate <=> cis-Aconitate + H2O (R01900, EC 4.2.1.3). Catalysed by aconitate hydratase: IHQ52_04720, IHQ52_15810.
(11) cis-Aconitate <=> Citrate. Citrate <=> cis-Aconitate + H2O (R01325, EC 4.2.1.3). Catalysed by aconitate hydratase: IHQ52_04720, IHQ52_15810.
(12) Citrate <=> (3S)-Citryl-CoA. Reaction R01322. No gene is listed for this step.
(13) (3S)-Citryl-CoA <=> Oxaloacetate + Acetyl-CoA. Reaction R00354. No gene is listed for this step.

Reaction sequence 8 (genes listed for only part of it):
(1) CO2 + D-Ribulose 1,5-bisphosphate <=> 3-Phospho-D-glycerate. Reaction R00024. No gene is listed for this step.
(2) 3-Phospho-D-glycerate <=> 3-Phospho-D-glyceroyl phosphate. ATP + 3-Phospho-D-glycerate <=> ADP + 3-Phospho-D-glyceroyl phosphate (R01512, EC 2.7.2.3). Catalysed by phosphoglycerate kinase: IHQ52_15995.
(3) 3-Phospho-D-glyceroyl phosphate <=> D-Glyceraldehyde 3-phosphate. D-Glyceraldehyde 3-phosphate + Orthophosphate + NAD+ <=> 3-Phospho-D-glyceroyl phosphate + NADH + H+ (R01061, EC 1.2.1.12). Catalysed by glyceraldehyde 3-phosphate dehydrogenase (phosphorylating): gap (IHQ52_16000).
(4) D-Glyceraldehyde 3-phosphate <=> Glycerone phosphate (R01015, EC 5.3.1.1). Catalysed by triosephosphate isomerase (TIM): tpiA (IHQ52_15990).
(5) D-Glyceraldehyde 3-phosphate + Glycerone phosphate <=> D-Fructose 1,6-bisphosphate. D-Fructose 1,6-bisphosphate <=> Glycerone phosphate + D-Glyceraldehyde 3-phosphate (R01068, EC 4.1.2.13). Catalysed by fructose-bisphosphate aldolase, class II: fbaA (IHQ52_23360).
(6) D-Fructose 1,6-bisphosphate <=> D-Fructose 6-phosphate. D-Fructose 1,6-bisphosphate + H2O <=> D-Fructose 6-phosphate + Orthophosphate (R00762, EC 3.1.3.11). Catalysed by fructose-1,6-bisphosphatase II: glpX (IHQ52_11080).
(7) D-Fructose 6-phosphate + D-Glyceraldehyde 3-phosphate <=> D-Erythrose 4-phosphate + D-Xylulose 5-phosphate. Reaction R01067 (tkt), as in step 8 of reaction sequence 1.
(8) D-Erythrose 4-phosphate + Glycerone phosphate <=> Sedoheptulose 1,7-bisphosphate. Sedoheptulose 1,7-bisphosphate <=> Glycerone phosphate + D-Erythrose 4-phosphate (R01829, EC 4.1.2.13). Catalysed by fructose-bisphosphate aldolase, class II: fbaA.
(9) From the product of step 7: D-Erythrose 4-phosphate + D-Fructose 6-phosphate <=> Sedoheptulose 7-phosphate + D-Glyceraldehyde 3-phosphate. Reaction R08575 (tal), as in step 7 of reaction sequence 1.
(10) From the product of step 8: Sedoheptulose 1,7-bisphosphate <=> Sedoheptulose 7-phosphate. Reaction R01845. No gene is listed for this step.
(11) Sedoheptulose 7-phosphate + D-Glyceraldehyde 3-phosphate <=> D-Ribose 5-phosphate + D-Xylulose 5-phosphate. Reaction R01641 (tkt), as in step 6 of reaction sequence 1.
(12) D-Ribose 5-phosphate <=> D-Ribulose 5-phosphate. Reaction R01056 (IHQ52_17775), as in step 5 of reaction sequence 1.
(13) From the product of step 11: D-Xylulose 5-phosphate <=> D-Ribulose 5-phosphate. Reaction R01529 (rpe), as in step 4 of reaction sequence 1.
(14) D-Ribulose 5-phosphate <=> D-Ribulose 1,5-bisphosphate. Reaction R01523. No gene is listed for this step.

Reaction sequence 9:
(1) 5-Amino-6-(1-D-ribitylamino)uracil <=> 5-Amino-5-(4-hydroxybenzyl)-6-(D-ribitylimino)-5,6-dihydrouracil. 5-Amino-6-(1-D-ribitylamino)uracil + L-Tyrosine + S-Adenosyl-L-methionine <=> 5-Amino-5-(4-hydroxybenzyl)-6-(D-ribitylimino)-5,6-dihydrouracil + Iminoglycine + L-Methionine + 5'-Deoxyadenosine (R12161, EC 2.5.1.147). Catalysed by FO synthase: cofG (IHQ52_20080), IHQ52_20090.
(2) 5-Amino-5-(4-hydroxybenzyl)-6-(D-ribitylimino)-5,6-dihydrouracil <=> 7,8-Didemethyl-8-hydroxy-5-deazariboflavin. 5-Amino-5-(4-hydroxybenzyl)-6-(D-ribitylimino)-5,6-dihydrouracil + S-Adenosyl-L-methionine <=> 7,8-Didemethyl-8-hydroxy-5-deazariboflavin + Ammonia + L-Methionine + 5'-Deoxyadenosine (R12162, EC 4.3.1.32). Catalysed by FO synthase: cofG, IHQ52_20090.
(3) New starting compound: (2S)-2-Phospholactate <=> (2S)-Lactyl-2-diphospho-5'-guanosine. (2S)-2-Phospholactate + GTP <=> (2S)-Lactyl-2-diphospho-5'-guanosine + Diphosphate (R09397, EC 2.7.7.68). Catalysed by 2-phospho-L-lactate/phosphoenolpyruvate guanylyltransferase: cofC (IHQ52_19520).
(4) (2S)-Lactyl-2-diphospho-5'-guanosine + 7,8-Didemethyl-8-hydroxy-5-deazariboflavin <=> Coenzyme F420-0. 7,8-Didemethyl-8-hydroxy-5-deazariboflavin + (2S)-Lactyl-2-diphospho-5'-guanosine <=> Coenzyme F420-0 + GMP (R09398, EC 2.7.8.28). Catalysed by LPPG:FO 2-phospho-L-lactate transferase: cofD (IHQ52_19975).
(5) Coenzyme F420-0 <=> Coenzyme F420-1. Coenzyme F420-0 + GTP + L-Glutamate <=> Coenzyme F420-1 + GDP + Orthophosphate (R09399, EC 6.3.2.31). Catalysed by dehydro coenzyme F420 reductase / coenzyme F420-0:L-glutamate ligase / coenzyme F420-1:gamma-L-glutamate ligase: IHQ52_19980.
(6) Coenzyme F420-1 <=> Coenzyme F420. Coenzyme F420-1 + GTP + L-Glutamate <=> Coenzyme F420 + GDP + Orthophosphate (R09400, EC 6.3.2.34). Catalysed by dehydro coenzyme F420 reductase / coenzyme F420-0:L-glutamate ligase / coenzyme F420-1:gamma-L-glutamate ligase: IHQ52_19980.

Reaction sequence 10 (genes listed for only part of it):
(1) Oxaloacetate + Propanoyl-CoA <=> 2-Methylcitrate. Reaction R00931. No gene is listed for this step.
(2) 2-Methylcitrate <=> 2-Methyl-trans-aconitate. Reaction R11263. No gene is listed for this step.
(3) 2-Methyl-trans-aconitate <=> (Z)-But-2-ene-1,2,3-tricarboxylate. Reaction R11264. No gene is listed for this step.
(4) (Z)-But-2-ene-1,2,3-tricarboxylate <=> (2S,3R)-3-Hydroxybutane-1,2,3-tricarboxylate. (2S,3R)-3-Hydroxybutane-1,2,3-tricarboxylate <=> (Z)-But-2-ene-1,2,3-tricarboxylate + H2O (R04425, EC 4.2.1.99). Catalysed by aconitate hydratase A / 2-methylisocitrate dehydratase: IHQ52_15810.
(5) (2S,3R)-3-Hydroxybutane-1,2,3-tricarboxylate <=> Succinate. (2S,3R)-3-Hydroxybutane-1,2,3-tricarboxylate <=> Pyruvate + Succinate (R00409, EC 4.1.3.30). Catalysed by isocitrate/methylisocitrate lyase: aceA (IHQ52_06155).
(6) Succinate <=> Fumarate. Reaction R02164 (sdhA, IHQ52_12945, IHQ52_11580, IHQ52_12950, sdhC, IHQ52_11590), as in step 6 of reaction sequence 7.
(7) Fumarate <=> (S)-Malate. Reaction R01082 (IHQ52_11075, IHQ52_11070), as in step 5 of reaction sequence 7.
(8) (S)-Malate <=> Oxaloacetate. Reaction R00342 (IHQ52_13600), as in step 2 of reaction sequence 6. Alternatively: (S)-Malate + Quinone <=> Oxaloacetate + Hydroquinone (R00361, EC 1.1.5.4). Catalysed by malate dehydrogenase (quinone): mqo (IHQ52_17230).

Reaction sequence 11 (genes listed for only part of it):
(1) Benzoate <=> (1R,6S)-1,6-Dihydroxycyclohexa-2,4-diene-1-carboxylate. Benzoate + NADH + H+ + Oxygen <=> (1R,6S)-1,6-Dihydroxycyclohexa-2,4-diene-1-carboxylate + NAD+ (R05621, EC 1.14.12.10). Catalysed by benzoate/toluate 1,2-dioxygenase subunit alpha: benA (IHQ52_00435); benzoate/toluate 1,2-dioxygenase subunit beta: benB (IHQ52_00440); benzoate/toluate 1,2-dioxygenase reductase component: IHQ52_00445.
(2) (1R,6S)-1,6-Dihydroxycyclohexa-2,4-diene-1-carboxylate <=> Catechol. Reaction R00813. No gene is listed for this step.
(3) New starting compound: Toluate <=> cis-1,2-Dihydroxy-4-methylcyclohexa-3,5-diene-1-carboxylate. Toluate + Oxygen + NADH + H+ <=> cis-1,2-Dihydroxy-4-methylcyclohexa-3,5-diene-1-carboxylate + NAD+ (R05290, EC 1.14.12.-). Catalysed by benzoate/toluate 1,2-dioxygenase subunit alpha: benA; benzoate/toluate 1,2-dioxygenase subunit beta: benB; benzoate/toluate 1,2-dioxygenase reductase component: IHQ52_00445.
(4) cis-1,2-Dihydroxy-4-methylcyclohexa-3,5-diene-1-carboxylate <=> 4-Methylcatechol. Reaction R05292. No gene is listed for this step.
(5) New starting compound: o-Toluate <=> 1,2-Dihydroxy-6-methylcyclohexa-3,5-dienecarboxylate. o-Toluate + Oxygen + NADH + H+ <=> 1,2-Dihydroxy-6-methylcyclohexa-3,5-dienecarboxylate + NAD+ (R05428, EC 1.14.12.-). Catalysed by benzoate/toluate 1,2-dioxygenase subunit alpha: benA; benzoate/toluate 1,2-dioxygenase subunit beta: benB; benzoate/toluate 1,2-dioxygenase reductase component: IHQ52_00445.
(6) 1,2-Dihydroxy-6-methylcyclohexa-3,5-dienecarboxylate <=> 2,3-Dihydroxytoluene. Reaction R05314. No gene is listed for this step.
(7) New starting compound: m-Methylbenzoate <=> 1,6-Dihydroxy-5-methylcyclohexa-2,4-dienecarboxylate. m-Methylbenzoate + NADH + Oxygen + H+ <=> 1,6-Dihydroxy-5-methylcyclohexa-2,4-dienecarboxylate + NAD+ (R05665, EC 1.14.12.-). Catalysed by benzoate/toluate 1,2-dioxygenase subunit alpha: benA; benzoate/toluate 1,2-dioxygenase subunit beta: benB; benzoate/toluate 1,2-dioxygenase reductase component: IHQ52_00445.
(8) 1,6-Dihydroxy-5-methylcyclohexa-2,4-dienecarboxylate <=> 2,3-Dihydroxytoluene. Reaction R05309. No gene is listed for this step.

Reaction sequence 12 (genes listed for only part of it):
(1) Catechol <=> cis,cis-Muconate. Catechol + Oxygen <=> cis,cis-Muconate (R00817, EC 1.13.11.1). Catalysed by catechol 1,2-dioxygenase: catA (IHQ52_00420), catA (IHQ52_10420).
(2) cis,cis-Muconate <=> (S)-5-Oxo-2,5-dihydrofuran-2-acetate. Reaction R06989. No gene is listed for this step.
(3) (S)-5-Oxo-2,5-dihydrofuran-2-acetate <=> 2-Oxo-2,3-dihydrofuran-5-acetate (R06990, EC 5.3.3.4). Catalysed by muconolactone D-isomerase: catC (IHQ52_00415).
(4) 2-Oxo-2,3-dihydrofuran-5-acetate <=> 3-Oxoadipate. 2-Oxo-2,3-dihydrofuran-5-acetate + H2O <=> 3-Oxoadipate (R02991, EC 3.1.1.24). Catalysed by 3-oxoadipate enol-lactonase: pcaD (IHQ52_00465), IHQ52_19035.

Further reactions:
  Acetyl-CoA <=> Malonyl-CoA. ATP + Acetyl-CoA + HCO3- <=> ADP + Orthophosphate + Malonyl-CoA (R00742, EC 6.4.1.2). Catalysed by acetyl-CoA carboxylase biotin carboxyl carrier protein: IHQ52_21015; acetyl-CoA/propionyl-CoA/long-chain acyl-CoA carboxylase, biotin carboxylase, biotin carboxyl carrier protein: IHQ52_11880; acetyl-CoA/propionyl-CoA carboxylase carboxyl transferase subunit: IHQ52_18860.
  3-Hydroxypropionyl-CoA <=> Propenoyl-CoA. 3-Hydroxypropionyl-CoA <=> Propenoyl-CoA + H2O (R03045, EC 4.2.1.17). Catalysed by enoyl-CoA hydratase: IHQ52_00480, IHQ52_06755, IHQ52_19820; 3-hydroxyacyl-CoA dehydrogenase / enoyl-CoA hydratase / 3-hydroxybutyryl-CoA epimerase: IHQ52_01820.
  Propanoyl-CoA <=> (S)-Methylmalonyl-CoA. ATP + Propanoyl-CoA + HCO3- <=> ADP + Orthophosphate + (S)-Methylmalonyl-CoA (R01859, EC 6.4.1.3). Catalysed by acetyl-CoA/propionyl-CoA/long-chain acyl-CoA carboxylase, biotin carboxylase, biotin carboxyl carrier protein: IHQ52_11880; acetyl-CoA/propionyl-CoA carboxylase carboxyl transferase subunit: IHQ52_18860; propionyl-CoA/long-chain acyl-CoA carboxylase carboxyl transferase subunit: IHQ52_11920; acyl-CoA carboxylase epsilon subunit: IHQ52_11915.
  (S)-Methylmalonyl-CoA <=> (R)-Methylmalonyl-CoA. (R)-Methylmalonyl-CoA <=> (S)-Methylmalonyl-CoA (R02765, EC 5.1.99.1). Catalysed by methylmalonyl-CoA/ethylmalonyl-CoA epimerase: mce (IHQ52_12400).
  (R)-Methylmalonyl-CoA <=> Succinyl-CoA (R00833, EC 5.4.99.2). Catalysed by methylmalonyl-CoA mutase: scpA (IHQ52_15715), IHQ52_15720.
  2-Methylfumaryl-CoA <=> 3-Methylfumaryl-CoA (R09283, EC 5.4.1.3). Catalysed by 2-methylfumaryl-CoA isomerase: IHQ52_00540.
  Crotonoyl-CoA <=> (S)-3-Hydroxybutanoyl-CoA. (S)-3-Hydroxybutanoyl-CoA <=> Crotonoyl-CoA + H2O (R03026, EC 4.2.1.17). Catalysed by enoyl-CoA hydratase: IHQ52_00480, IHQ52_06755, IHQ52_19820; 3-hydroxyacyl-CoA dehydrogenase / enoyl-CoA hydratase / 3-hydroxybutyryl-CoA epimerase: IHQ52_01820.
  (S)-3-Hydroxybutanoyl-CoA <=> Acetoacetyl-CoA. (S)-3-Hydroxybutanoyl-CoA + NAD+ <=> Acetoacetyl-CoA + NADH + H+ (R01975, EC 1.1.1.35). Catalysed by 3-hydroxyacyl-CoA dehydrogenase / enoyl-CoA hydratase / 3-hydroxybutyryl-CoA epimerase: IHQ52_01820.
  Acetoacetyl-CoA <=> Acetyl-CoA. 2 Acetyl-CoA <=> CoA + Acetoacetyl-CoA (R00238, EC 2.3.1.16, 2.3.1.9). Catalysed by acetyl-CoA C-acetyltransferase: IHQ52_00470, IHQ52_00670, IHQ52_01555, IHQ52_01825, IHQ52_10330, IHQ52_10845, IHQ52_12405, IHQ52_20190, IHQ52_22860, IHQ52_22890, IHQ52_23025; acetyl-CoA acyltransferase: IHQ52_22890, IHQ52_23025, IHQ52_00310, IHQ52_00365, IHQ52_02515, IHQ52_13960.
  2-Hydroxymuconate <=> gamma-Oxalocrotonate (R03966, EC 5.3.2.6). Catalysed by 4-oxalocrotonate tautomerase: IHQ52_12715.
  2-Hydroxy-2,4-pentadienoate <=> 4-Hydroxy-2-oxopentanoate. 2-Hydroxy-2,4-pentadienoate + H2O <=> 4-Hydroxy-2-oxopentanoate (R02601, EC 4.2.1.80). Catalysed by 2-keto-4-pentenoate hydratase: IHQ52_06760.
  4-Hydroxy-2-oxopentanoate <=> Pyruvate + Acetaldehyde. Acetaldehyde + Pyruvate <=> 4-Hydroxy-2-oxopentanoate (R00750, EC 4.1.3.39). Catalysed by 4-hydroxy 2-oxovalerate aldolase: dmpG (IHQ52_06770).
  Acetaldehyde <=> Acetyl-CoA. Acetaldehyde + CoA + NAD+ <=> Acetyl-CoA + NADH + H+ (R00228, EC 1.2.1.10). Catalysed by acetaldehyde dehydrogenase / alcohol dehydrogenase: adhE (IHQ52_16425); acetaldehyde dehydrogenase: IHQ52_06765.
  2-Hydroxy-5-methyl-cis,cis-muconate <=> 2-Oxo-5-methyl-cis-muconate (R05389, EC 5.3.2.6). Catalysed by 4-oxalocrotonate tautomerase: IHQ52_12715.
  (2S)-Ethylmalonyl-CoA <=> (2R)-Ethylmalonyl-CoA (R09979, EC 5.1.99.1). Catalysed by methylmalonyl-CoA/ethylmalonyl-CoA epimerase: mce.
  Oxaloacetate + Acetyl-CoA <=> Citrate. Citrate + CoA <=> Acetyl-CoA + H2O + Oxaloacetate (R00351, EC 2.3.3.1). Catalysed by citrate synthase: IHQ52_09195, IHQ52_09260.
  Isocitrate <=> Oxalosuccinate. Isocitrate + NADP+ <=> Oxalosuccinate + NADPH + H+ (R01899, EC 1.1.1.42). Catalysed by isocitrate dehydrogenase: IHQ52_00125.
  Oxalosuccinate <=> 2-Oxoglutarate. Oxalosuccinate <=> 2-Oxoglutarate + CO2 (R00268, EC 1.1.1.42). Catalysed by isocitrate dehydrogenase: IHQ52_00125.
  2-Oxoglutarate <=> L-Glutamate. L-Glutamate + NADP+ + H2O <=> 2-Oxoglutarate + Ammonia + NADPH + H+ (R00248, EC 1.4.1.13, 1.4.1.4). Catalysed by glutamate dehydrogenase (NADP+): gdhA (IHQ52_13920); glutamate synthase (NADPH) large chain: gltB (IHQ52_03660), gltB (IHQ52_12750); glutamate synthase (NADPH) small chain: IHQ52_03655, IHQ52_12755.
  5-Oxopentanoate <=> Glutarate. 5-Oxopentanoate + NAD+ + H2O <=> Glutarate + NADH + H+ (R02401, EC 1.2.1.20). Catalysed by succinate-semialdehyde dehydrogenase / glutarate-semialdehyde dehydrogenase: IHQ52_03605, IHQ52_07895, IHQ52_13950, IHQ52_23410.
  Glutaryl-CoA <=> Crotonoyl-CoA. Glutaryl-CoA + Electron-transferring flavoprotein <=> Crotonoyl-CoA + Reduced electron-transferring flavoprotein + CO2 (R02488, EC 1.3.8.6). Catalysed by glutaryl-CoA dehydrogenase: IHQ52_00625.
  Glycine <=> L-Serine. 5,10-Methylenetetrahydrofolate + Glycine + H2O <=> Tetrahydrofolate + L-Serine (R00945, EC 2.1.2.1). Catalysed by glycine hydroxymethyltransferase: IHQ52_11025, IHQ52_12260.
  D-Glycerate <=> 2-Phospho-D-glycerate. D-Glycerate + ATP <=> 2-Phospho-D-glycerate + ADP (R08572, EC 2.7.1.165). Catalysed by glycerate 2-kinase: IHQ52_18620.
  2-Phospho-D-glycerate <=> Phosphoenolpyruvate. 2-Phospho-D-glycerate <=> Phosphoenolpyruvate + H2O (R00658, EC 4.2.1.11). Catalysed by enolase 1/2/3: eno (IHQ52_10610).
  trans-Cinnamate <=> cis-3-(3-Carboxyethenyl)-3,5-cyclohexadiene-1,2-diol. trans-Cinnamate + Oxygen + NADH + H+ <=> cis-3-(3-Carboxyethenyl)-3,5-cyclohexadiene-1,2-diol + NAD+ (R06783, EC 1.14.12.19). Catalysed by 3-phenylpropionate/trans-cinnamate dioxygenase ferredoxin reductase component: IHQ52_07585, IHQ52_12890.
  2-(1,2-Epoxy-1,2-dihydrophenyl)acetyl-CoA <=> 2-Oxepin-2(3H)-ylideneacetyl-CoA (R09837, EC 5.3.3.18). Catalysed by 2-(1,2-epoxy-1,2-dihydrophenyl)acetyl-CoA isomerase: IHQ52_00260, IHQ52_00765, IHQ52_19480.
  3-Oxo-5,6-dehydrosuberyl-CoA <=> 5-Carboxy-2-pentenoyl-CoA. 3-Oxo-5,6-dehydrosuberyl-CoA + CoA <=> 5-Carboxy-2-pentenoyl-CoA + Acetyl-CoA (R09839, EC 2.3.1.223). Catalysed by 2-(1,2-epoxy-1,2-dihydrophenyl)acetyl-CoA isomerase: IHQ52_00260, IHQ52_00765, IHQ52_19480.
  5-Carboxy-2-pentenoyl-CoA <=> (3S)-3-Hydroxyadipyl-CoA. 5-Carboxy-2-pentenoyl-CoA + H2O <=> (3S)-3-Hydroxyadipyl-CoA (R06942, EC 4.2.1.17). Catalysed by enoyl-CoA hydratase: IHQ52_00480, IHQ52_06755, IHQ52_19820; 3-hydroxyacyl-CoA dehydrogenase / enoyl-CoA hydratase / 3-hydroxybutyryl-CoA epimerase: IHQ52_01820.

The pathway described above: Microbial metabolism in diverse environments - Gordonia amicalis
KEGG pathway gami01120
Class: Pathway map
